One subsystem of SRR9205543.asm1 (Gibbons-Lab/2021_microbiome_course_data), a genome-scale metabolic model of an organism or community that the file does not name: 4 reactions and 3 genes.
The model file names no subsystems; reactions are grouped by the subsystem or pathway that their identifiers have in BiGG, VMH, KEGG or MetaCyc, so a group may be only a fragment of its pathway.

1. Geranylgeranyltranstransferase, EC 2.5.1.81
   Geranylgeranyl diphosphate + Isopentenyl diphosphate → All trans Pentaprenyl diphosphate + Diphosphate  (cytosol)
   Genes: k141_74_255 or k141_79_17

2. Trans pentaprenyltranstransferase, EC 2.5.1.-
   Isopentenyl diphosphate + All trans Pentaprenyl diphosphate → All trans Hexaprenyl diphosphate + Diphosphate  (cytosol)
   Genes: k141_79_17

3. Hydroxymethylglutaryl-CoA lyase, EC 4.1.3.4
   Hydroxymethylglutaryl CoA → Acetoacetate + Acetyl-CoA  (cytosol)

4. 2C-methyl-D-erythritol 2,4 cyclodiphosphate dehydratase
   2-C-methyl-D-erythritol 2,4-cyclodiphosphate + NADPH → 1-hydroxy-2-methyl-2-(E)-butenyl 4-diphosphate + H2O + NADP+  (cytosol)
   Genes: k141_46_34

Subsystem: Terpenoid backbone biosynthesis